546275.3 (emmamglass/ProbioticsAndWomensHealth): Glyoxylate and dicarboxylate metabolism
Organism: Fusobacterium periodonticum ATCC 33693
6 reactions and 6 genes.
The model file names no subsystems; reactions are grouped by the subsystem or pathway that their identifiers have in BiGG, VMH, KEGG or MetaCyc, so a group may be only a fragment of its pathway.
Identifiers like fpd:CTM68_03905 are KEGG genes, often of other species, which seem to stand in for this genome's matching genes.

1. 1,2-Ethanediol:Nad+ Oxidoreductase (rxn01305_c), EC 1.1.1.77
   1,2-Ethanediol + NAD <-> Glycolaldehyde + NADH + H+  (cytosol)
   Genes: fpd:CTM68_03905

2. CAT (rxn31381_c), EC 1.11.1.21, 1.11.1.6
   2 H2O2 -> 2 H2O + O2  (cytosol)
   Genes: rsa:RSal33209_0845

3. Glycolate dehydrogenase (NAD) (rxn34300_c), EC 1.1.1.26, 1.1.1.29, 1.1.99.14
   Glycolate + NAD <-> Glyoxalate + NADH + H+  (cytosol)
   Genes: fpd:CTM68_01485

4. (S)-2-Hydroxy-Acid Oxidase (rxn34231_c), EC 1.1.3.15
   O2 + Glycolate -> H2O2 + Glyoxalate  (cytosol)
   Genes: fnu:FN1536

5. (3R)-3-Hydroxybutanoyl-CoA hydro-lyase (rxn30763_c), EC 4.2.1.55
   (R)-3-Hydroxybutanoyl-CoA <-> H2O + Crotonyl-CoA  (cytosol)
   Genes: fne:FSDG_00309

6. Nad+ Oxidoreductase (rxn33328_c), EC 1.17.1.9, 1.2.1.2
   NAD + Formate -> NADH + CO2  (cytosol)
   Genes: tos:Theos_1375